Phosphatidylcholine Biosynthesis PC(18:3(9Z,12Z,15Z)/20:3(8Z,11Z,14Z)) (SMP0080681, PW081697)

Organism: Bos taurus
Category: Metabolite Pathway / Metabolic
Propagated by homology from SMP0014521

Description:
Phosphatidylcholines (PC) are a class of phospholipids that incorporate a phosphocholine headgroup into a diacylglycerol backbone. They are the most abundant phospholipid in eukaryotic cell membranes and has both structural and signalling roles. In eukaryotes, there exist two phosphatidylcholine biosynthesis pathways: the Kennedy pathway and the methylation pathway. The Kennedy pathway begins with the direct phosphorylation of free choline into phosphocholine followed by conversion into CDP-choline and subsequently phosphatidylcholine. It is the major synthesis route in animals. The methylation pathway involves the 3 successive methylations of phosphatidylethanolamine to form phosphatidylcholine. The first reaction of the Kennedy pathway involves the cytosol-localized enzyme choline/ethanolamine kinase catalyzing the conversion of choline into phosphocholine. Second, choline-phosphate cytidylyltransferase, localized to the endoplasmic reticulum membrane, catalyzes the conversion of phosphocholine to CDP-choline. Last, choline/ethanolaminephosphotransferase catalyzes phosphatidylcholine biosynthesis from CDP-choline. It requires either magnesium or manganese ions as cofactors. A parallel Kennedy pathway forms phosphatidylethanolamine from ethanolamine - the only difference being a different enzyme, ethanolamine-phosphate cytidylyltransferase, catalyzing the second step. Phosphatidylethanolamine is also synthesized from phosphatidylserine in the mitochondrial membrane by phosphatidylserine decarboxylase. Phosphatidylethanolamine funnels into the methylation pathway in which phosphatidylethanolamine N-methyltransferase (PEMT) then catalyzes three sequential N-methylation steps to convert phosphatidylethanolamine to phosphatidylcholine. PEMT uses S-adenosyl-L-methionine as a methyl donor.

Proteins:
Phosphatidylethanolamine N-methyltransferase (PEMT, Q7YRH6); Phosphatidylserine decarboxylase proenzyme, mitochondrial (PISD, Q58DH2); Ethanolamine-phosphate cytidylyltransferase (PCYT2, Q5EA75); Choline kinase alpha (CHKA, F1MI39); Ethanolaminephosphotransferase 1 (SELENOI, Q17QM4)

Metabolites:
Adenosine diphosphate; Adenosine triphosphate; CDP-Choline; CDP-Ethanolamine; Carbon dioxide; Choline; Cytidine monophosphate; Cytidine triphosphate; DG(18:3(9Z,12Z,15Z)/20:3(8Z,11Z,14Z)/0:0); Ethanolamine; Hydrogen Ion; O-Phosphoethanolamine; PC(18:3(9Z,12Z,15Z)/20:3(8Z,11Z,14Z)); PE(18:3(9Z,12Z,15Z)/20:3(8Z,11Z,14Z)); PE-NMe(18:3(9Z,12Z,15Z)/20:3(8Z,11Z,14Z)); PE-NMe2(18:3(9Z,12Z,15Z)/20:3(8Z,11Z,14Z)); PS(18:3(9Z,12Z,15Z)/20:3(8Z,11Z,14Z)); Phosphorylcholine; Pyrophosphate; S-Adenosylhomocysteine; S-Adenosylmethionine

Steps:
1. PS(18:3(9Z,12Z,15Z)/20:3(8Z,11Z,14Z)) => PE(18:3(9Z,12Z,15Z)/20:3(8Z,11Z,14Z)) + Carbon dioxide; catalyst: Phosphatidylserine decarboxylase proenzyme, mitochondrial (PISD)
2. Transport: PE(18:3(9Z,12Z,15Z)/20:3(8Z,11Z,14Z)) [Mitochondrial Inner Membrane] => PE(18:3(9Z,12Z,15Z)/20:3(8Z,11Z,14Z)) [Mitochondrial membrane]
3. Transport: PE(18:3(9Z,12Z,15Z)/20:3(8Z,11Z,14Z)) [Endoplasmic Reticulum Membrane] => PE(18:3(9Z,12Z,15Z)/20:3(8Z,11Z,14Z)) [Mitochondrial membrane]
4. PE(18:3(9Z,12Z,15Z)/20:3(8Z,11Z,14Z)) + S-Adenosylmethionine => PE-NMe(18:3(9Z,12Z,15Z)/20:3(8Z,11Z,14Z)) + S-Adenosylhomocysteine; catalyst: Phosphatidylethanolamine N-methyltransferase (PEMT)
5. PE-NMe(18:3(9Z,12Z,15Z)/20:3(8Z,11Z,14Z)) + S-Adenosylmethionine => S-Adenosylhomocysteine + PE-NMe2(18:3(9Z,12Z,15Z)/20:3(8Z,11Z,14Z)); catalyst: Phosphatidylethanolamine N-methyltransferase (PEMT); EC 2.1.1.71
6. PE-NMe2(18:3(9Z,12Z,15Z)/20:3(8Z,11Z,14Z)) + S-Adenosylmethionine => S-Adenosylhomocysteine + PC(18:3(9Z,12Z,15Z)/20:3(8Z,11Z,14Z)); catalyst: Phosphatidylethanolamine N-methyltransferase (PEMT); EC 2.1.1.71
7. Transport: PC(18:3(9Z,12Z,15Z)/20:3(8Z,11Z,14Z)) [Endoplasmic Reticulum Membrane] => PC(18:3(9Z,12Z,15Z)/20:3(8Z,11Z,14Z)) [Mitochondrial membrane]
8. Ethanolamine + Adenosine triphosphate => Adenosine diphosphate + Hydrogen Ion + O-Phosphoethanolamine; catalyst: Choline kinase alpha (CHKA); EC 2.7.1.82
9. Cytidine triphosphate + O-Phosphoethanolamine => CDP-Ethanolamine + Pyrophosphate; catalyst: Ethanolamine-phosphate cytidylyltransferase (PCYT2); EC 2.7.7.14
10. DG(18:3(9Z,12Z,15Z)/20:3(8Z,11Z,14Z)/0:0) + CDP-Ethanolamine => Cytidine monophosphate + PE(18:3(9Z,12Z,15Z)/20:3(8Z,11Z,14Z)); catalyst: Ethanolaminephosphotransferase 1 (SELENOI)
11. Choline + Adenosine triphosphate => Adenosine diphosphate + Phosphorylcholine; catalyst: Choline kinase alpha (CHKA)
12. Cytidine triphosphate + Phosphorylcholine => CDP-Choline + Pyrophosphate; catalyst: Ethanolamine-phosphate cytidylyltransferase (PCYT2); EC 2.7.7.15
13. DG(18:3(9Z,12Z,15Z)/20:3(8Z,11Z,14Z)/0:0) + CDP-Choline => Cytidine monophosphate + Hydrogen Ion + PC(18:3(9Z,12Z,15Z)/20:3(8Z,11Z,14Z)); catalyst: Ethanolaminephosphotransferase 1 (SELENOI)

References:
PMID 16305752, PMID 19393038, PMID 6859873